Pathway: Biosynthesis of secondary metabolites - Tenacibaculum polynesiense (part 2 of 2)
KEGG pathway tpoy01110
Organism: Tenacibaculum polynesiense (Prokaryotes > Bacteria > Bacteroidota > Tenacibaculum)
The steps and any description are KEGG's general ones. This genome's genes are matched to them by orthology.
Only part of this genome's gene assignments is listed here.

Further reactions
  Indoleglycerol phosphate <=> Indole. Indoleglycerol phosphate <=> Indole + D-Glyceraldehyde 3-phosphate (R02340, EC 4.2.1.20). Catalysed by tryptophan synthase alpha chain: trpA (T19A14A_3078).
  L-Methionine <=> S-Adenosyl-L-methionine. Orthophosphate + Diphosphate + S-Adenosyl-L-methionine <=> ATP + L-Methionine + H2O (R00177, EC 2.5.1.6). Catalysed by S-adenosylmethionine synthetase: metK (T19A14A_0932).
  Acetyl-CoA + Oxaloacetate <=> Citrate. Citrate + CoA <=> Acetyl-CoA + H2O + Oxaloacetate (R00351, EC 2.3.3.1). Catalysed by citrate synthase: gltA (T19A14A_1084).
  (S)-Malate <=> Oxaloacetate. (S)-Malate + NAD+ <=> Oxaloacetate + NADH + H+ (R00342, EC 1.1.1.37). Catalysed by malate dehydrogenase: mdh (T19A14A_3093).
  Indoleglycerol phosphate <=> L-Tryptophan. L-Serine + Indoleglycerol phosphate <=> L-Tryptophan + D-Glyceraldehyde 3-phosphate + H2O (R02722, EC 4.2.1.20). Catalysed by tryptophan synthase alpha chain: trpA.
  dTDP-glucose <=> dTDP-4-oxo-6-deoxy-D-glucose. dTDP-glucose <=> dTDP-4-oxo-6-deoxy-D-glucose + H2O (R06513, EC 4.2.1.46). Catalysed by dTDP-glucose 4,6-dehydratase: rfbB (T19A14A_3243).
  Phenylpyruvate <=> L-Phenylalanine. L-Phenylalanine + 2-Oxoglutarate <=> Phenylpyruvate + L-Glutamate (R00694, EC 2.6.1.1, 2.6.1.9). Catalysed by aspartate aminotransferase: T19A14A_0390; histidinol-phosphate aminotransferase: hisC.
  Cadaverine => N-Hydroxycadaverine. Cadaverine + FADH2 + Oxygen <=> N-Hydroxycadaverine + FAD + H2O (R13598, EC 1.14.13.-). Catalysed by putrescine/cadaverine/1,3-diaminopropane N-hydroxylase: alcA (T19A14A_3625).
  trans,trans-Farnesyl diphosphate <=> di-trans,poly-cis-Undecaprenyl diphosphate. trans,trans-Farnesyl diphosphate + 8 Isopentenyl diphosphate <=> di-trans,poly-cis-Undecaprenyl diphosphate + 8 Diphosphate (R06447, EC 2.5.1.31). Catalysed by undecaprenyl diphosphate synthase: uppS (T19A14A_0781).
  Acetyl-CoA <=> Malonyl-CoA. ATP + Acetyl-CoA + HCO3- <=> ADP + Orthophosphate + Malonyl-CoA (R00742, EC 6.4.1.2). Catalysed by acetyl-CoA carboxylase, biotin carboxylase subunit: accC (T19A14A_3279); acetyl-CoA carboxylase carboxyl transferase subunit beta: accD (T19A14A_0864); acetyl-CoA carboxylase biotin carboxyl carrier protein: accB (T19A14A_3278).
  Acetaldehyde <=> Acetate. Acetaldehyde + NAD+ + H2O <=> Acetate + NADH + H+ (R00710, EC 1.2.1.3). Catalysed by aldehyde dehydrogenase (NAD+): aldH (T19A14A_3319).
  Acetate <=> Acetyl-CoA. ATP + Acetate + CoA <=> AMP + Diphosphate + Acetyl-CoA (R00235, EC 6.2.1.1). Catalysed by acetyl-CoA synthetase: acs (T19A14A_1855).
  Propanoyl-CoA + Acetyl-CoA <=> 2-Methylacetoacetyl-CoA. Propanoyl-CoA + Acetyl-CoA <=> CoA + 2-Methylacetoacetyl-CoA (R00927, EC 2.3.1.16). Catalysed by acetyl-CoA acyltransferase: fadA.
  L-Aspartate <=> Oxaloacetate. L-Aspartate + 2-Oxoglutarate <=> Oxaloacetate + L-Glutamate (R00355, EC 2.6.1.1). Catalysed by aspartate aminotransferase: T19A14A_0390.
  Oxaloacetate <=> Phosphoenolpyruvate. ATP + Oxaloacetate <=> ADP + Phosphoenolpyruvate + CO2 (R00341, EC 4.1.1.49). Catalysed by phosphoenolpyruvate carboxykinase (ATP): pckA (T19A14A_0809).
  Pyruvate <=> Phosphoenolpyruvate. ATP + Pyruvate <=> ADP + Phosphoenolpyruvate (R00200, EC 2.7.1.40). Catalysed by pyruvate kinase: pyk (T19A14A_0325).
  Pyruvate <=> Acetyl-CoA. Pyruvate + CoA + NAD+ <=> Acetyl-CoA + CO2 + NADH + H+ (R00209, EC 1.2.1.104). Catalysed by pyruvate dehydrogenase E1 component subunit alpha: pdhA (T19A14A_1393); dihydrolipoyl dehydrogenase: lpdA, odhL; pyruvate dehydrogenase E2 component (dihydrolipoyllysine-residue acetyltransferase): pdhC (T19A14A_1392).
  Sinapyl alcohol <=> Syringyl lignin (R03919, EC 1.11.1.21). Catalysed by catalase-peroxidase: katG (T19A14A_2986).
  L-Tyrosine <=> 3-(4-Hydroxyphenyl)pyruvate. L-Tyrosine + 2-Oxoglutarate <=> 3-(4-Hydroxyphenyl)pyruvate + L-Glutamate (R00734, EC 2.6.1.1, 2.6.1.9). Catalysed by aspartate aminotransferase: T19A14A_0390; histidinol-phosphate aminotransferase: hisC.
  Coniferyl alcohol <=> Guaiacyl lignin (R02596, EC 1.11.1.21). Catalysed by catalase-peroxidase: katG.
  4-Coumaryl alcohol <=> p-Hydroxyphenyl lignin (R04007, EC 1.11.1.21). Catalysed by catalase-peroxidase: katG.
  Dimethylallyl diphosphate <=> tRNA containing 6-isopentenyladenosine. Dimethylallyl diphosphate + tRNA adenine <=> Diphosphate + tRNA containing 6-isopentenyladenosine (R01122, EC 2.5.1.75). Catalysed by tRNA dimethylallyltransferase: miaA (T19A14A_2223).
  L-Valine <=> 3-Methyl-2-oxobutanoic acid. L-Valine + H2O + NAD+ <=> 3-Methyl-2-oxobutanoic acid + Ammonia + NADH + H+ (R01434, EC 1.4.1.9). Catalysed by leucine dehydrogenase: ldh (T19A14A_1164).
  L-Isoleucine <=> (S)-3-Methyl-2-oxopentanoic acid. L-Isoleucine + NAD+ + H2O <=> (S)-3-Methyl-2-oxopentanoic acid + Ammonia + NADH + H+ (R02196, EC 1.4.1.9). Catalysed by leucine dehydrogenase: ldh.
  L-Histidine <=> Histamine. L-Histidine <=> Histamine + CO2 (R01167, EC 4.1.1.22). Catalysed by histidine decarboxylase: hdc (T19A14A_2771).
  2-Oxoglutarate <=> Succinyl-CoA. 2-Oxoglutarate + CoA + NAD+ <=> Succinyl-CoA + CO2 + NADH + H+ (R08549, EC 1.2.1.105). Catalysed by 2-oxoglutarate dehydrogenase E1 component: sucA (T19A14A_0477); dihydrolipoyl dehydrogenase: lpdA, odhL; 2-oxoglutarate dehydrogenase E2 component (dihydrolipoamide succinyltransferase): sucB (T19A14A_0478), bfmBB (T19A14A_1767).
  L-Glutamate <=> 2-Oxoglutarate. 2 L-Glutamate + NADP+ <=> L-Glutamine + 2-Oxoglutarate + NADPH + H+ (R00114, EC 1.4.1.13). Catalysed by glutamate synthase (NADPH) small chain: gltD (T19A14A_3259).
  N-Acetyl-L-glutamate <=> N-Acetyl-L-glutamate 5-phosphate. ATP + N-Acetyl-L-glutamate <=> ADP + N-Acetyl-L-glutamate 5-phosphate (R02649, EC 2.7.2.8). Catalysed by acetylglutamate kinase: argB (T19A14A_2192).
  Uroporphyrinogen I <=> Coproporphyrinogen I. Uroporphyrinogen I <=> Coproporphyrinogen I + 4 CO2 (R04972, EC 4.1.1.37). Catalysed by uroporphyrinogen decarboxylase: hemE.
  Heme <=> Heme O. Heme + H2O + trans,trans-Farnesyl diphosphate <=> Heme O + Diphosphate (R07411, EC 2.5.1.141). Catalysed by heme o synthase: ctaB (T19A14A_0305).
  3-Phospho-D-glycerate <=> 3-Phospho-D-glyceroyl phosphate. ATP + 3-Phospho-D-glycerate <=> ADP + 3-Phospho-D-glyceroyl phosphate (R01512, EC 2.7.2.3). Catalysed by phosphoglycerate kinase: pgk (T19A14A_3594).
  O-Phospho-L-serine <=> 3-Phosphonooxypyruvate. O-Phospho-L-serine + 2-Oxoglutarate <=> 3-Phosphonooxypyruvate + L-Glutamate (R04173, EC 2.6.1.52). Catalysed by phosphoserine aminotransferase: serC (T19A14A_2217).
  L-Serine <=> L-Cysteine. L-Serine + Hydrogen sulfide <=> L-Cysteine + H2O (R00891, EC 4.2.1.22). Catalysed by cystathionine beta-synthase: T19A14A_2373, T19A14A_2387.
  L-Serine <=> L-Cystathionine. L-Serine + L-Homocysteine <=> L-Cystathionine + H2O (R01290, EC 4.2.1.22). Catalysed by cystathionine beta-synthase: T19A14A_2373, T19A14A_2387.
  L-Cystathionine <=> L-Homocysteine. L-Cystathionine + H2O <=> L-Homocysteine + Ammonia + Pyruvate (R01286, EC 4.4.1.13). Catalysed by cysteine-S-conjugate beta-lyase: T19A14A_1355.
  L-Homocysteine <=> L-Methionine. 5-Methyltetrahydrofolate + L-Homocysteine <=> Tetrahydrofolate + L-Methionine (R00946, EC 2.1.1.13). Catalysed by 5-methyltetrahydrofolate--homocysteine methyltransferase: metHb (T19A14A_0915).
  2-(2'-Methylthio)ethylmalic acid <=> 3-(2'-Methylthio)ethylmalic acid (R08620, EC 4.2.1.170). Catalysed by 3-isopropylmalate/(R)-2-methylmalate dehydratase large subunit: leuC.
  2-Phospho-D-glycerate <=> Phosphoenolpyruvate. 2-Phospho-D-glycerate <=> Phosphoenolpyruvate + H2O (R00658, EC 4.2.1.11). Catalysed by enolase 1/2/3: eno (T19A14A_1083).
  2-Phospho-D-glycerate <=> 3-Phospho-D-glycerate (R01518, EC 5.4.2.12). Catalysed by 2,3-bisphosphoglycerate-independent phosphoglycerate mutase: gpmI (T19A14A_0662).
  Ammonia <=> L-Glutamine. L-Glutamine + H2O <=> L-Glutamate + Ammonia (R00256, EC 3.5.1.2, 6.3.5.5). Catalysed by glutaminase: glsA (T19A14A_0267); carbamoyl-phosphate synthase large subunit: carB; carbamoyl-phosphate synthase small subunit: carA.
  L-Proline <=> (S)-1-Pyrroline-5-carboxylate. L-Proline + NAD+ <=> (S)-1-Pyrroline-5-carboxylate + NADH + H+ (R01248, EC 1.5.1.2). Catalysed by pyrroline-5-carboxylate reductase: proC (T19A14A_2189).
  L-Proline <=> (S)-1-Pyrroline-5-carboxylate. L-Proline + NADP+ <=> (S)-1-Pyrroline-5-carboxylate + NADPH + H+ (R01251, EC 1.5.1.2). Catalysed by pyrroline-5-carboxylate reductase: proC.
  ATP + Glycerol <=> ADP + sn-Glycerol 3-phosphate (R00847, EC 2.7.1.30). Catalysed by glycerol kinase: glpK (T19A14A_0030).
  Links D-Glyceraldehyde and D-Glycerate. D-Glyceraldehyde + NAD+ + H2O <=> D-Glycerate + NADH + H+ (R01752, EC 1.2.1.3). Catalysed by aldehyde dehydrogenase (NAD+): aldH.
  Phosphatidate <=> 1-Acyl-sn-glycerol 3-phosphate. Phosphatidate + CoA <=> 1-Acyl-sn-glycerol 3-phosphate + Acyl-CoA (R02241, EC 2.3.1.51). Catalysed by 1-acyl-sn-glycerol-3-phosphate acyltransferase: T19A14A_3587.
  ADP <=> ATP. ATP + NDP <=> ADP + Nucleoside triphosphate (R00331, EC 2.7.4.6). Catalysed by nucleoside-diphosphate kinase: ndk (T19A14A_1231).
  N-Acetyl-L-glutamate 5-semialdehyde <=> N-Acetyl-L-glutamate 5-phosphate. N-Acetyl-L-glutamate 5-semialdehyde + Orthophosphate + NADP+ <=> N-Acetyl-L-glutamate 5-phosphate + NADPH + H+ (R03443, EC 1.2.1.38). Catalysed by N-acetyl-gamma-glutamyl-phosphate reductase: argC (T19A14A_2188).
  sn-Glycerol 3-phosphate <=> Glycerone phosphate. sn-Glycerol 3-phosphate + FAD <=> Glycerone phosphate + FADH2 (R00848, EC 1.1.5.3). Catalysed by glycerol-3-phosphate dehydrogenase: glpD (T19A14A_0111).
  D-Fructose 6-phosphate <=> D-Fructose 1,6-bisphosphate. ATP + D-Fructose 6-phosphate <=> ADP + D-Fructose 1,6-bisphosphate (R00756, EC 2.7.1.11). Catalysed by 6-phosphofructokinase 1: pfkA (T19A14A_1247).
  D-Fructose 1,6-bisphosphate <=> Glycerone phosphate + D-Glyceraldehyde 3-phosphate (R01068, EC 4.1.2.13). Catalysed by fructose-bisphosphate aldolase, class II: fbaA (T19A14A_0865).
  D-Glyceraldehyde 3-phosphate <=> Glycerone phosphate (R01015, EC 5.3.1.1). Catalysed by triosephosphate isomerase (TIM): tpiA (T19A14A_3047).
  D-Glyceraldehyde 3-phosphate <=> 3-Phospho-D-glyceroyl phosphate. D-Glyceraldehyde 3-phosphate + Orthophosphate + NAD+ <=> 3-Phospho-D-glyceroyl phosphate + NADH + H+ (R01061, EC 1.2.1.12). Catalysed by glyceraldehyde 3-phosphate dehydrogenase (phosphorylating): gapA (T19A14A_1248), gapA (T19A14A_1249), gap (T19A14A_2619).
  D-Ribose 5-phosphate <=> D-Ribulose 5-phosphate (R01056, EC 5.3.1.6). Catalysed by ribose 5-phosphate isomerase B: ywlF (T19A14A_0097).
  D-Glyceraldehyde 3-phosphate + Sedoheptulose 7-phosphate <=> D-Erythrose 4-phosphate + D-Fructose 6-phosphate. Sedoheptulose 7-phosphate + D-Glyceraldehyde 3-phosphate <=> D-Erythrose 4-phosphate + D-Fructose 6-phosphate (R08575, EC 2.2.1.2). Catalysed by transaldolase: tal (T19A14A_1098).
  D-Fructose 6-phosphate <=> D-Fructose 1,6-bisphosphate. D-Fructose 1,6-bisphosphate + H2O <=> D-Fructose 6-phosphate + Orthophosphate (R00762, EC 3.1.3.11). Catalysed by fructose-1,6-bisphosphatase I: fbp (T19A14A_0415).
  2-Oxoadipate <=> Glutaryl-CoA. 2-Oxoadipate + CoA + NAD+ <=> Glutaryl-CoA + CO2 + NADH + H+ (R01933, EC 1.2.1.-). Catalysed by dihydrolipoyl dehydrogenase: lpdA, odhL; 2-oxoglutarate dehydrogenase E2 component (dihydrolipoamide succinyltransferase): sucB, bfmBB.
  Indole <=> L-Tryptophan. L-Serine + Indole <=> L-Tryptophan + H2O (R00674, EC 4.2.1.20). Catalysed by tryptophan synthase alpha chain: trpA.
  Propanoyl-CoA <=> (S)-Methylmalonyl-CoA. ATP + Propanoyl-CoA + HCO3- <=> ADP + Orthophosphate + (S)-Methylmalonyl-CoA (R01859, EC 6.4.1.3). Catalysed by propionyl-CoA carboxylase beta subunit: pccB (T19A14A_3490).
  Isocitrate <=> Oxalosuccinate. Isocitrate + NADP+ <=> Oxalosuccinate + NADPH + H+ (R01899, EC 1.1.1.42). Catalysed by isocitrate dehydrogenase: icd (T19A14A_1731).
  Oxalosuccinate <=> 2-Oxoglutarate. Oxalosuccinate <=> 2-Oxoglutarate + CO2 (R00268, EC 1.1.1.42). Catalysed by isocitrate dehydrogenase: icd.
  (S)-Malate <=> Fumarate. (S)-Malate <=> Fumarate + H2O (R01082, EC 4.2.1.2). Catalysed by fumarate hydratase, class II: fumC (T19A14A_2568).
  D-Glucose 1-phosphate <=> alpha-D-Glucose 6-phosphate (R00959, EC 5.4.2.2). Catalysed by phosphoglucomutase: pgcA (T19A14A_2145).
  alpha-D-Glucose 6-phosphate <=> beta-D-Glucose 6-phosphate (R02739, EC 5.3.1.9). Catalysed by glucose-6-phosphate isomerase: pgi (T19A14A_3604).
  alpha-D-Glucose 6-phosphate <=> beta-D-Fructose 6-phosphate (R02740, EC 5.3.1.9). Catalysed by glucose-6-phosphate isomerase: pgi.
  alpha-D-Glucose 6-phosphate <=> D-Fructose 6-phosphate (R13199, EC 5.3.1.9). Catalysed by glucose-6-phosphate isomerase: pgi.
  D-Glucose 1-phosphate <=> D-Glucose 6-phosphate (R08639, EC 5.4.2.2). Catalysed by phosphoglucomutase: pgcA.
  D-Glucose 6-phosphate <=> D-Fructose 6-phosphate (R00771, EC 5.3.1.9). Catalysed by glucose-6-phosphate isomerase: pgi.
  Succinate <=> Succinyl-CoA. ATP + Succinate + CoA <=> ADP + Orthophosphate + Succinyl-CoA (R00405, EC 6.2.1.5). Catalysed by succinyl-CoA synthetase alpha subunit: sucD (T19A14A_2112); succinyl-CoA synthetase beta subunit: sucC (T19A14A_1146).
  Succinate <=> Fumarate. Quinone + Succinate <=> Hydroquinone + Fumarate (R02164, EC 1.3.5.1). Catalysed by succinate dehydrogenase flavoprotein subunit: T19A14A_0158; succinate dehydrogenase cytochrome b subunit: T19A14A_0159.
  L-Threonine <=> Glycine. L-Threonine <=> Glycine + Acetaldehyde (R00751, EC 4.1.2.48). Catalysed by threonine aldolase: ltaA (T19A14A_2592).
  Fe-coproporphyrin III <=> Coproporphyrin III. Fe-coproporphyrin III + 2 H+ <=> Coproporphyrin III + Fe2+ (R11329, EC 4.99.1.9). Catalysed by protoporphyrin/coproporphyrin ferrochelatase: hemH.
  IMP <=> 1-(5'-Phosphoribosyl)-5-formamido-4-imidazolecarboxamide. IMP + H2O <=> 1-(5'-Phosphoribosyl)-5-formamido-4-imidazolecarboxamide (R01127, EC 3.5.4.10). Catalysed by phosphoribosylaminoimidazolecarboxamide formyltransferase / IMP cyclohydrolase: purH (T19A14A_0529).
  IMP <=> Xanthosine 5'-phosphate. IMP + NAD+ + H2O <=> Xanthosine 5'-phosphate + NADH + H+ (R01130, EC 1.1.1.205). Catalysed by IMP dehydrogenase: guaB (T19A14A_2334).
  Xanthosine 5'-phosphate <=> Xanthosine. Xanthosine 5'-phosphate + H2O <=> Xanthosine + Orthophosphate (R02719, EC 3.1.3.5). Catalysed by 5'/3'-nucleotidase: surE (T19A14A_0579).
  Xanthosine <=> Xanthine. Xanthosine + Orthophosphate <=> Xanthine + alpha-D-Ribose 1-phosphate (R02297, EC 2.4.2.1). Catalysed by purine-nucleoside phosphorylase: deoD (T19A14A_0966).
  L-Asparagine <=> L-Aspartate. L-Asparagine + H2O <=> L-Aspartate + Ammonia (R00485, EC 3.5.1.1). Catalysed by L-asparaginase / beta-aspartyl-peptidase: iaaA (T19A14A_0121).
  Sulfate <=> Adenylyl sulfate. ATP + Sulfate <=> Diphosphate + Adenylyl sulfate (R00529, EC 2.7.7.4). Catalysed by sulfate adenylyltransferase subunit 1: cysN (T19A14A_0925); sulfate adenylyltransferase subunit 2: cysD (T19A14A_0926).
  L-Asparagine <=> L-Aspartate. ATP + L-Aspartate + L-Glutamine + H2O <=> AMP + Diphosphate + L-Asparagine + L-Glutamate (R00578, EC 6.3.5.4). Catalysed by asparagine synthase (glutamine-hydrolysing): asnB (T19A14A_3086).
  N-Acetylornithine <=> L-Ornithine. N-Acetylornithine + H2O <=> Acetate + L-Ornithine (R00669, EC 3.5.1.16). Catalysed by acetylornithine deacetylase: T19A14A_2275.
  L-Leucine <=> 4-Methyl-2-oxopentanoate. L-Leucine + H2O + NAD+ <=> 4-Methyl-2-oxopentanoate + Ammonia + NADH + H+ (R01088, EC 1.4.1.9). Catalysed by leucine dehydrogenase: ldh.
  N-Acetylornithine <=> N-Acetyl-L-glutamate 5-semialdehyde. N-Acetylornithine + 2-Oxoglutarate <=> N-Acetyl-L-glutamate 5-semialdehyde + L-Glutamate (R02283, EC 2.6.1.11). Catalysed by acetylornithine/N-succinyldiaminopimelate aminotransferase: T19A14A_2179.
  (S)-3-Hydroxybutanoyl-CoA <=> Crotonoyl-CoA. (S)-3-Hydroxybutanoyl-CoA <=> Crotonoyl-CoA + H2O (R03026, EC 4.2.1.17). Catalysed by enoyl-CoA hydratase: echA (T19A14A_2127).
  5'-Phosphoribosylglycinamide <=> 5'-Phosphoribosyl-N-formylglycinamide. 10-Formyltetrahydrofolate + 5'-Phosphoribosylglycinamide <=> Tetrahydrofolate + 5'-Phosphoribosyl-N-formylglycinamide (R04325, EC 2.1.2.2). Catalysed by phosphoribosylglycinamide formyltransferase 1: purN (T19A14A_0320).
  5'-Phosphoribosyl-N-formylglycinamide <=> 2-(Formamido)-N1-(5'-phosphoribosyl)acetamidine. ATP + 5'-Phosphoribosyl-N-formylglycinamide + L-Glutamine + H2O <=> ADP + Orthophosphate + 2-(Formamido)-N1-(5'-phosphoribosyl)acetamidine + L-Glutamate (R04463, EC 6.3.5.3). Catalysed by phosphoribosylformylglycinamidine synthase: purL (T19A14A_2096).
  Aminoimidazole ribotide <=> 5-Carboxyamino-1-(5-phospho-D-ribosyl)imidazole. ATP + Aminoimidazole ribotide + HCO3- <=> ADP + Orthophosphate + 5-Carboxyamino-1-(5-phospho-D-ribosyl)imidazole (R07404, EC 6.3.4.18). Catalysed by 5-(carboxyamino)imidazole ribonucleotide synthase: purK (T19A14A_3148).
  1-(5-Phospho-D-ribosyl)-5-amino-4-imidazolecarboxylate <=> 1-(5'-Phosphoribosyl)-5-amino-4-(N-succinocarboxamide)-imidazole. ATP + 1-(5-Phospho-D-ribosyl)-5-amino-4-imidazolecarboxylate + L-Aspartate <=> ADP + Orthophosphate + 1-(5'-Phosphoribosyl)-5-amino-4-(N-succinocarboxamide)-imidazole (R04591, EC 6.3.2.6). Catalysed by phosphoribosylaminoimidazole-succinocarboxamide synthase: purC (T19A14A_1878).
  1-(5'-Phosphoribosyl)-5-amino-4-(N-succinocarboxamide)-imidazole <=> 1-(5'-Phosphoribosyl)-5-amino-4-imidazolecarboxamide. 1-(5'-Phosphoribosyl)-5-amino-4-(N-succinocarboxamide)-imidazole <=> Fumarate + 1-(5'-Phosphoribosyl)-5-amino-4-imidazolecarboxamide (R04559, EC 4.3.2.2). Catalysed by adenylosuccinate lyase: purB (T19A14A_1915).
  1-(5'-Phosphoribosyl)-5-amino-4-imidazolecarboxamide <=> 1-(5'-Phosphoribosyl)-5-formamido-4-imidazolecarboxamide. 10-Formyltetrahydrofolate + 1-(5'-Phosphoribosyl)-5-amino-4-imidazolecarboxamide <=> Tetrahydrofolate + 1-(5'-Phosphoribosyl)-5-formamido-4-imidazolecarboxamide (R04560, EC 2.1.2.3). Catalysed by phosphoribosylaminoimidazolecarboxamide formyltransferase / IMP cyclohydrolase: purH.
  (2S,3S)-3-Hydroxy-2-methylbutanoyl-CoA <=> 2-Methylbut-2-enoyl-CoA. (2S,3S)-3-Hydroxy-2-methylbutanoyl-CoA <=> 2-Methylbut-2-enoyl-CoA + H2O (R04204, EC 4.2.1.17). Catalysed by enoyl-CoA hydratase: echA.
  (S)-3-Methyl-2-oxopentanoic acid + Enzyme N6-(lipoyl)lysine <=> [Dihydrolipoyllysine-residue (2-methylpropanoyl)transferase] S-(2-methylbutanoyl)dihydrolipoyllysine + CO2 (R04225, EC 1.2.4.4). Catalysed by 2-oxoisovalerate dehydrogenase E1 component: T19A14A_1768.
  Enzyme N6-(dihydrolipoyl)lysine + NAD+ <=> Enzyme N6-(lipoyl)lysine + NADH + H+ (R07618, EC 1.8.1.4). Catalysed by dihydrolipoyl dehydrogenase: lpdA, odhL.

Modules complete in this genome
  Lysine biosynthesis, DAP aminotransferase pathway, aspartate => lysine (M00527)
  Tryptophan biosynthesis, chorismate => tryptophan (M00023)
  Histidine biosynthesis, PRPP => histidine (M00026)
  Glyoxylate cycle (M00012)
  Heme biosynthesis, plants and bacteria, glutamate => heme (M00121)
  Leucine biosynthesis, 2-oxoisovalerate => 2-oxoisocaproate (M00432)
  dTDP-L-Rha biosynthesis, Glc-1P => dTDP-L-Rha (M00793)
